One subsystem of merged_model_2293 (alyamahmoud/coinfection_modeling), a genome-scale metabolic model of an organism or community that the file does not name: 11 reactions and 14 genes.

reaction | equation | compartment | EC | gene rule | PMID
glycerate kinase | ATP + (R)-Glycerate => D-Glycerate 2-phosphate + ADP + H+ | c vch | 2.7.1.31 | VCA0903 | -
phosphoglycerate dehydrogenase | 3-Phospho-D-glycerate + NAD+ => 3-Phosphohydroxypyruvate + H+ + NADH | c vch | 1.1.1.95 | VCA0630 or VC2481 | -
phosphoserine transaminase | 3-Phosphohydroxypyruvate + L-Glutamate => 2-Oxoglutarate + O-Phospho-L-serine | c vch | 2.6.1.52 | VC1159 | -
phosphoserine phosphatase (L-serine) | H2O + O-Phospho-L-serine => Phosphate + L-Serine | c vch | 3.1.3.3 | VC2345 | -
glycine hydroxymethyltransferase, reversible | L-Serine + 5,6,7,8-Tetrahydrofolate <=> Glycine + H2O + 5,10-Methylenetetrahydrofolate | c vch | 2.1.2.1 | VC0941 or VCA0278 | -
glycine C-acetyltransferase | Acetyl-CoA + Glycine <=> L-2-Amino-3-oxobutanoate + CoA | c vch | 2.3.1.29 | VCA0886 | -
L-serine deaminase L-serine ammonia-lyase | L-Serine => Ammonium + Pyruvate | c vch | 4.3.1.17 | (VC1300 or VCA0666) or (VC1300 or VCA0666) or (VC1300 or VCA0666) or VCA0161 | -
D-serine deaminase | D-Serine => Ammonium + Pyruvate | c vch | - | VCA0875 | -
L-threonine dehydrogenase | NAD+ + L-Threonine => L-2-Amino-3-oxobutanoate + H+ + NADH | c vch | 1.1.1.103 | VCA0885 | -
phospho-L-serine phosphatase (periplasmic) | H2O + O-Phospho-L-serine => Phosphate + L-Serine | p vch | - | - | -
Serine-pyruvate aminotransferase | L-Alanine + Hydroxypyruvate => Pyruvate + L-Serine | c vch | 2.6.1.51 | VC0392 | -

Genes: VC0941, VCA0278, VCA0886, VCA0903, VCA0630, VC2481, VC1159, VC2345, VCA0875, VC1300, VCA0666, VCA0161, VCA0885, VC0392

Subsystem: Glycine and Serine Metabolism